iPSC_DA (opencobra/cobratoolbox): Transport, extracellular (part 1 of 8)
Organism: Homo sapiens
1398 reactions and 259 genes.

1. 3, 4-Dihydroxy-L-Phenylalanine Transport
   L-Dopa [extracellular space] <-> L-Dopa [cytosol]
   Genes: SLC16A10

2. Transport of Xenobiotic
   4-Hydroxy Debrisoquine [extracellular space] <-> 4-Hydroxy Debrisoquine [cytosol]

3. 4-Methylpentanal Transport
   4-Methylpentanal [cytosol] <-> 4-Methylpentanal [extracellular space]

4. Glucuronidated Compound Transport
   H2O [cytosol] + ATP [cytosol] + 5Alpha-Dihydrotestosterone Glucuronide [cytosol] -> H+ [cytosol] + ADP [cytosol] + Orthophosphate [cytosol] + 5Alpha-Dihydrotestosterone Glucuronide [extracellular space]
   Genes: ABCC1

5. 5 Alpha Dihydrotesterone Transport
   17Beta-Hydroxy-5Alpha-Androstan-3-One [extracellular space] <-> 17Beta-Hydroxy-5Alpha-Androstan-3-One [cytosol]

6. 5-Formyltetrahydrofolate Transport via Anion Exchange
   H2O [cytosol] + 5-Formyltetrahydrofolate [extracellular space] <-> H2O [extracellular space] + 5-Formyltetrahydrofolate [cytosol]
   Genes: (SLC19A1) or (SLC19A1)

7. 5-Hydroxy-L-Tryptophan Secretion via Secretory Vesicle (ATP Driven)
   H2O [cytosol] + ATP [cytosol] + 5-Hydroxy-L-Tryptophan [cytosol] -> H+ [cytosol] + ADP [cytosol] + Orthophosphate [cytosol] + 5-Hydroxy-L-Tryptophan [extracellular space]
   Genes: (SLC18A1) or (SLC18A2)

8. Acetone Transport via Proton Symport
   H+ [extracellular space] + Acetone [extracellular space] <-> H+ [cytosol] + Acetone [cytosol]
   Genes: (SLC16A1) or (SLC16A3) or (SLC16A7)

9. Adenine Reversible Transport, Cytosol
   Adenine [extracellular space] <-> Adenine [cytosol]
   Genes: SLC29A2

10. Adenosine Faciliated Transport in Cytosol
   Adenosine [extracellular space] <-> Adenosine [cytosol]
   Genes: (SLC29A2) or (SLC29A1)

11. Adenosine Transport Cnt3
   H+ [extracellular space] + Adenosine [extracellular space] <-> H+ [cytosol] + Adenosine [cytosol]
   Genes: SLC28A3 or SLC29A4

12. Glucuronidated Compound Transport
   H2O [cytosol] + ATP [cytosol] + 3Alpha-Hydroxy-5Beta-Androstan-17-One 3-Glucosiduronic Acid [cytosol] -> H+ [cytosol] + ADP [cytosol] + Orthophosphate [cytosol] + 3Alpha-Hydroxy-5Beta-Androstan-17-One 3-Glucosiduronic Acid [extracellular space]
   Genes: ABCC1

13. Glucuronidated Compound Transport
   H2O [cytosol] + ATP [cytosol] + Androsterone 3-Glucosiduronic Acid [cytosol] -> H+ [cytosol] + ADP [cytosol] + Orthophosphate [cytosol] + Androsterone 3-Glucosiduronic Acid [extracellular space]
   Genes: ABCC1

14. Androsterone Transport
   Androsterone [extracellular space] <-> Androsterone [cytosol]

15. L-Ascorbate Transport via Facilitated Diffusion
   L-Ascorbate [extracellular space] <-> L-Ascorbate [cytosol]

16. L-Ascorbate Transport via Proton Symport
   Sodium [extracellular space] + L-Ascorbate [extracellular space] <-> Sodium [cytosol] + L-Ascorbate [cytosol]
   Genes: (SLC23A2) or (SLC23A1) or (SLC23A2) or (SLC23A1)

17. Biotin Reversible Transport via Proton Symport
   H+ [extracellular space] + Biotin [extracellular space] <-> H+ [cytosol] + Biotin [cytosol]
   Genes: SLC16A1

18. Biotin Transport via Sodium Symport
   H2O [cytosol] + ATP [cytosol] + Sodium [extracellular space] + Biotin [extracellular space] -> H+ [cytosol] + ADP [cytosol] + Orthophosphate [cytosol] + Sodium [cytosol] + Biotin [cytosol]
   Genes: SLC5A6

19. Choline, Sodium Symport
   Sodium [extracellular space] + Choline [extracellular space] <-> Sodium [cytosol] + Choline [cytosol]
   Genes: SLC5A7

20. Choline Uniport
   Choline [extracellular space] <-> Choline [cytosol]
   Genes: (SLC22A2) or (SLC22A5) or (SLC22A2)

21. Citrate Transport via Sodium Symport
   2 Sodium [extracellular space] + Citrate [extracellular space] <-> 2 Sodium [cytosol] + Citrate [cytosol]
   Genes: SLC13A2

22. Active Transport
   H+ [extracellular space] + Citrate [extracellular space] <-> H+ [cytosol] + Citrate [cytosol]

23. Citrate Transport via Sodium Symport
   4 Sodium [extracellular space] + Citrate [extracellular space] <-> 4 Sodium [cytosol] + Citrate [cytosol]
   Genes: SLC13A5

24. Transporter of Carbon Monoxide via Diffusion
   Carbon Monoxide [cytosol] <-> Carbon Monoxide [extracellular space]

25. Cytosine Transport via Faciliated Diffusion
   Cytosine [extracellular space] <-> Cytosine [cytosol]
   Genes: SLC29A2

26. Chondroitin Sulfate B Transport, Golgi to Extracellular
   Chondroitin Sulfate B / Dermatan Sulfate (Idoa2S-GalNac4S) Proteoglycan [Golgi apparatus] -> Chondroitin Sulfate B / Dermatan Sulfate (Idoa2S-GalNac4S) Proteoglycan [extracellular space]

27. Chondroitin Sulfate D Transport, Golgi to Extracellular
   Chondroitin Sulfate D (GlcNac6S-Glca2S) Proteoglycan [Golgi apparatus] -> Chondroitin Sulfate D (GlcNac6S-Glca2S) Proteoglycan [extracellular space]

28. Cytidine Faciliated Transport in Cytosol
   Cytidine [extracellular space] <-> Cytidine [cytosol]
   Genes: (SLC29A2) or (SLC29A1)

29. Deoxyadenosine Transport via Diffusion
   2-Deoxyadenosine [extracellular space] <-> 2-Deoxyadenosine [cytosol]
   Genes: SLC29A2

30. Diacylglycerol Transport
   Diglyceride [extracellular space] <-> Diglyceride [cytosol]

31. D-Alanine Transport via Proton Symport
   H+ [extracellular space] + D-Alanine [extracellular space] <-> H+ [cytosol] + D-Alanine [cytosol]
   Genes: SLC36A1

32. L-Alanine/Glutamine Reversible Antiport
   D-Alanine [extracellular space] + L-Glutamine [cytosol] <-> D-Alanine [cytosol] + L-Glutamine [extracellular space]
   Genes: (SLC7A10) and (SLC3A2)

33. D-Alanine/Glycine Reversible Antiport
   D-Alanine [extracellular space] + Glycine [cytosol] <-> D-Alanine [cytosol] + Glycine [extracellular space]
   Genes: (SLC7A10) and (SLC3A2)

34. L-Alanine/Glycine Reversible Antiport
   L-Alanine [extracellular space] + Glycine [cytosol] <-> L-Alanine [cytosol] + Glycine [extracellular space]
   Genes: (SLC7A10) and (SLC3A2)

35. L-Alanine/Glutamine Reversible Antiport
   L-Alanine [extracellular space] + L-Glutamine [cytosol] <-> L-Alanine [cytosol] + L-Glutamine [extracellular space]
   Genes: (SLC3A2) and (SLC7A10)

36. Alanine Transport (Na, H Coupled)
   H+ [cytosol] + 2 Sodium [extracellular space] + L-Alanine [extracellular space] <-> H+ [extracellular space] + 2 Sodium [cytosol] + L-Alanine [cytosol]
   Genes: (SLC38A5) or (SLC38A3)

37. L-Alanine/L-Asparagine Na-Dependent Exchange (Asn-L In)
   Sodium [extracellular space] + L-Alanine [cytosol] + L-Asparagine [extracellular space] -> Sodium [cytosol] + L-Alanine [extracellular space] + L-Asparagine [cytosol]
   Genes: SLC1A5

38. L-Alanine/L-Asparagine Na-Dependent Exchange (Ala-L In)
   Sodium [extracellular space] + L-Alanine [extracellular space] + L-Asparagine [cytosol] -> Sodium [cytosol] + L-Alanine [cytosol] + L-Asparagine [extracellular space]
   Genes: SLC1A5

39. L-Alanine/L-Cysteine Na-Dependent Exchange (Cys-L In)
   Sodium [extracellular space] + L-Alanine [cytosol] + L-Cysteine [extracellular space] -> Sodium [cytosol] + L-Alanine [extracellular space] + L-Cysteine [cytosol]
   Genes: (SLC1A4) or (SLC1A5)

40. L-Alanine/L-Cysteine Na-Dependent Exchange (Ala-L In)
   Sodium [extracellular space] + L-Alanine [extracellular space] + L-Cysteine [cytosol] -> Sodium [cytosol] + L-Alanine [cytosol] + L-Cysteine [extracellular space]
   Genes: (SLC1A4) or (SLC1A5)

41. L-Alanine/L-Glutamine Na-Dependent Exchange (Gln-L In)
   Sodium [extracellular space] + L-Alanine [cytosol] + L-Glutamine [extracellular space] -> Sodium [cytosol] + L-Alanine [extracellular space] + L-Glutamine [cytosol]
   Genes: SLC1A5

42. L-Alanine/L-Glutamine Na-Dependent Exchange (Ala-L In)
   Sodium [extracellular space] + L-Alanine [extracellular space] + L-Glutamine [cytosol] -> Sodium [cytosol] + L-Alanine [cytosol] + L-Glutamine [extracellular space]
   Genes: SLC1A5

43. L-Alanine/L-Serine Na-Dependent Exchange (Ser-L In)
   Sodium [extracellular space] + L-Alanine [cytosol] + L-Serine [extracellular space] -> Sodium [cytosol] + L-Alanine [extracellular space] + L-Serine [cytosol]
   Genes: (SLC1A4) or (SLC1A5)

44. L-Alanine/L-Serine Na-Dependent Exchange (Ala-L In)
   Sodium [extracellular space] + L-Alanine [extracellular space] + L-Serine [cytosol] -> Sodium [cytosol] + L-Alanine [cytosol] + L-Serine [extracellular space]
   Genes: (SLC1A4) or (SLC1A5)

45. L-Alanine/L-Threonine Na-Dependent Exchange (Thr-L In)
   Sodium [extracellular space] + L-Alanine [cytosol] + L-Threonine [extracellular space] -> Sodium [cytosol] + L-Alanine [extracellular space] + L-Threonine [cytosol]
   Genes: (SLC1A4) or (SLC1A5)

46. Alanine-Sodium Symporter
   Sodium [extracellular space] + L-Alanine [extracellular space] -> Sodium [cytosol] + L-Alanine [cytosol]
   Genes: (SLC38A2) or (SLC7A2) or (SLC6A14) or (SLC7A1) or (SLC38A1) or (SLC38A4) or (SLC7A3) or ((SLC6A19) and (CLTRN or ACE2))

47. Amino Acid-Polyamine-Organocation (Apc) Tcdb:2.A.3.8.1
   L-Alanine [extracellular space] + L-Serine [cytosol] <-> L-Alanine [cytosol] + L-Serine [extracellular space]
   Genes: SLC7A5

48. Amino Acid-Polyamine-Organocation (Apc) Tcdb:2.A.3.8.1
   L-Alanine [extracellular space] + L-Methionine [cytosol] <-> L-Alanine [cytosol] + L-Methionine [extracellular space]
   Genes: SLC7A5

49. Amino Acid-Polyamine-Organocation (Apc) Tcdb:2.A.3.8.1
   L-Alanine [extracellular space] + L-Tryptophan [cytosol] <-> L-Alanine [cytosol] + L-Tryptophan [extracellular space]
   Genes: SLC7A5

50. Amino Acid-Polyamine-Organocation (Apc) Tcdb:2.A.3.8.1
   L-Alanine [extracellular space] + L-Phenylalanine [cytosol] <-> L-Alanine [cytosol] + L-Phenylalanine [extracellular space]
   Genes: SLC7A5

51. Amino Acid-Polyamine-Organocation (Apc) Tcdb:2.A.3.8.1
   L-Alanine [extracellular space] + L-Tyrosine [cytosol] <-> L-Alanine [cytosol] + L-Tyrosine [extracellular space]
   Genes: SLC7A5

52. Amino Acid-Polyamine-Organocation (Apc) Tcdb:2.A.3.8.1
   L-Alanine [extracellular space] + L-Cysteine [cytosol] <-> L-Alanine [cytosol] + L-Cysteine [extracellular space]
   Genes: SLC7A5

53. Amino Acid-Polyamine-Organocation (Apc) Tcdb:2.A.3.8.1
   L-Alanine [extracellular space] + L-Leucine [cytosol] <-> L-Alanine [cytosol] + L-Leucine [extracellular space]
   Genes: SLC7A5

54. Amino Acid-Polyamine-Organocation (Apc) Tcdb:2.A.3.8.1
   L-Alanine [extracellular space] + L-Proline [cytosol] <-> L-Alanine [cytosol] + L-Proline [extracellular space]
   Genes: SLC7A5

55. Amino Acid-Polyamine-Organocation (Apc) Tcdb:2.A.3.8.1
   L-Alanine [extracellular space] + L-Asparagine [cytosol] <-> L-Alanine [cytosol] + L-Asparagine [extracellular space]
   Genes: SLC7A5

56. Amino Acid-Polyamine-Organocation (Apc) Tcdb:2.A.3.8.1
   L-Alanine [extracellular space] + L-Valine [cytosol] <-> L-Alanine [cytosol] + L-Valine [extracellular space]
   Genes: SLC7A5

57. Amino Acid-Polyamine-Organocation (Apc) Tcdb:2.A.3.8.1
   L-Alanine [extracellular space] + L-Threonine [cytosol] <-> L-Alanine [cytosol] + L-Threonine [extracellular space]
   Genes: SLC7A5

58. Amino Acid-Polyamine-Organocation (Apc) Tcdb:2.A.3.8.1
   L-Alanine [extracellular space] + L-Homoserine [cytosol] <-> L-Alanine [cytosol] + L-Homoserine [extracellular space]
   Genes: SLC7A5

59. Amino Acid-Polyamine-Organocation (Apc) Tcdb:2.A.3.8.1
   L-Alanine [extracellular space] + L-Isoleucine [cytosol] <-> L-Alanine [cytosol] + L-Isoleucine [extracellular space]
   Genes: SLC7A5

60. Y+Lat2 Utilized Transport
   Sodium [extracellular space] + L-Alanine [cytosol] + Glycine [extracellular space] -> Sodium [cytosol] + L-Alanine [extracellular space] + Glycine [cytosol]
   Genes: SLC7A6

61. L-Alanine/L-Threonine Na-Dependent Exchange (Ala-L In)
   Sodium [extracellular space] + L-Alanine [extracellular space] + L-Threonine [cytosol] -> Sodium [cytosol] + L-Alanine [cytosol] + L-Threonine [extracellular space]
   Genes: (SLC1A4) or (SLC1A5)

62. Y+Lat2 Utilized Transport
   Sodium [extracellular space] + L-Alanine [cytosol] + L-Methionine [extracellular space] -> Sodium [cytosol] + L-Alanine [extracellular space] + L-Methionine [cytosol]
   Genes: SLC7A6

63. Y+Lat2 Utilized Transport
   Sodium [extracellular space] + L-Alanine [extracellular space] + Glycine [cytosol] -> Sodium [cytosol] + L-Alanine [cytosol] + Glycine [extracellular space]
   Genes: SLC7A6

64. Y+Lat2 Utilized Transport
   Sodium [extracellular space] + L-Alanine [cytosol] + L-Tryptophan [extracellular space] -> Sodium [cytosol] + L-Alanine [extracellular space] + L-Tryptophan [cytosol]
   Genes: SLC7A6

65. Y+Lat2 Utilized Transport
   Sodium [extracellular space] + L-Alanine [extracellular space] + L-Methionine [cytosol] -> Sodium [cytosol] + L-Alanine [cytosol] + L-Methionine [extracellular space]
   Genes: SLC7A6

66. Y+Lat2 Utilized Transport
   Sodium [extracellular space] + L-Alanine [cytosol] + L-Phenylalanine [extracellular space] -> Sodium [cytosol] + L-Alanine [extracellular space] + L-Phenylalanine [cytosol]
   Genes: SLC7A6

67. Y+Lat2 Utilized Transport
   Sodium [extracellular space] + L-Alanine [extracellular space] + L-Tryptophan [cytosol] -> Sodium [cytosol] + L-Alanine [cytosol] + L-Tryptophan [extracellular space]
   Genes: SLC7A6

68. Y+Lat2 Utilized Transport
   Sodium [extracellular space] + L-Alanine [cytosol] + L-Tyrosine [extracellular space] -> Sodium [cytosol] + L-Alanine [extracellular space] + L-Tyrosine [cytosol]
   Genes: SLC7A6

69. Y+Lat2 Utilized Transport
   Sodium [extracellular space] + L-Alanine [extracellular space] + L-Phenylalanine [cytosol] -> Sodium [cytosol] + L-Alanine [cytosol] + L-Phenylalanine [extracellular space]
   Genes: SLC7A6

70. Y+Lat2 Utilized Transport
   Sodium [extracellular space] + L-Alanine [cytosol] + L-Leucine [extracellular space] -> Sodium [cytosol] + L-Alanine [extracellular space] + L-Leucine [cytosol]
   Genes: SLC7A6

71. Y+Lat2 Utilized Transport
   Sodium [extracellular space] + L-Alanine [extracellular space] + L-Tyrosine [cytosol] -> Sodium [cytosol] + L-Alanine [cytosol] + L-Tyrosine [extracellular space]
   Genes: SLC7A6

72. Y+Lat2 Utilized Transport
   Sodium [extracellular space] + L-Alanine [cytosol] + L-Proline [extracellular space] -> Sodium [cytosol] + L-Alanine [extracellular space] + L-Proline [cytosol]
   Genes: SLC7A6

73. Y+Lat2 Utilized Transport
   Sodium [extracellular space] + L-Alanine [extracellular space] + L-Leucine [cytosol] -> Sodium [cytosol] + L-Alanine [cytosol] + L-Leucine [extracellular space]
   Genes: SLC7A6

74. Y+Lat2 Utilized Transport
   Sodium [extracellular space] + L-Alanine [cytosol] + L-Valine [extracellular space] -> Sodium [cytosol] + L-Alanine [extracellular space] + L-Valine [cytosol]
   Genes: SLC7A6

75. Y+Lat2 Utilized Transport
   Sodium [extracellular space] + L-Alanine [extracellular space] + L-Proline [cytosol] -> Sodium [cytosol] + L-Alanine [cytosol] + L-Proline [extracellular space]
   Genes: SLC7A6

76. Y+Lat2 Utilized Transport
   Sodium [extracellular space] + L-Alanine [cytosol] + L-Homoserine [extracellular space] -> Sodium [cytosol] + L-Alanine [extracellular space] + L-Homoserine [cytosol]
   Genes: SLC7A6

77. Y+Lat2 Utilized Transport
   Sodium [extracellular space] + L-Alanine [extracellular space] + L-Valine [cytosol] -> Sodium [cytosol] + L-Alanine [cytosol] + L-Valine [extracellular space]
   Genes: SLC7A6

78. Y+Lat2 Utilized Transport
   Sodium [extracellular space] + L-Alanine [cytosol] + L-Isoleucine [extracellular space] -> Sodium [cytosol] + L-Alanine [extracellular space] + L-Isoleucine [cytosol]
   Genes: SLC7A6

79. Y+Lat2 Utilized Transport
   Sodium [extracellular space] + L-Alanine [extracellular space] + L-Homoserine [cytosol] -> Sodium [cytosol] + L-Alanine [cytosol] + L-Homoserine [extracellular space]
   Genes: SLC7A6

80. Hydrolysis of Alanylalanine
   H2O + D-Alanyl-D-Alanine <-> 2 L-Alanine  (cytosol)
   Genes: CNDP1 or CNDP2

81. Transport of Alanine via Pat4
   L-Alanine [extracellular space] <-> L-Alanine [cytosol]
   Genes: SLC36A4

82. L-Alanine Reversible Transport via Proton Symport
   H+ [extracellular space] + L-Alanine [extracellular space] <-> H+ [cytosol] + L-Alanine [cytosol]
   Genes: SLC36A2 or SLC36A1

83. L-Homoserine via Sodium Symport
   Sodium [extracellular space] + L-Homoserine [extracellular space] -> Sodium [cytosol] + L-Homoserine [cytosol]
   Genes: (SLC7A1) or (SLC7A3) or (SLC7A2)

84. Amino Acid-Polyamine-Organocation (Apc) Tcdb:2.A.3.8.1
   Glycine [extracellular space] + L-Homoserine [cytosol] <-> Glycine [cytosol] + L-Homoserine [extracellular space]
   Genes: SLC7A5

85. L-Cysteine/Glycine Reversible Exchanger
   L-Cysteine [cytosol] + Glycine [extracellular space] <-> L-Cysteine [extracellular space] + Glycine [cytosol]
   Genes: (SLC3A2) and (SLC7A8) or (SLC3A2) and (SLC7A8) or (SLC7A10) and (SLC3A2)

86. L-Cysteine/L-Asparagine Na-Dependent Exchange (Cys-L In)
   Sodium [extracellular space] + L-Asparagine [cytosol] + L-Cysteine [extracellular space] -> Sodium [cytosol] + L-Asparagine [extracellular space] + L-Cysteine [cytosol]
   Genes: SLC1A5

87. L-Cysteine/L-Asparagine Na-Dependent Exchange (Asn-L In)
   Sodium [extracellular space] + L-Asparagine [extracellular space] + L-Cysteine [cytosol] -> Sodium [cytosol] + L-Asparagine [cytosol] + L-Cysteine [extracellular space]
   Genes: SLC1A5

88. Asparagine Transport (Na, H Coupled)
   H+ [cytosol] + 2 Sodium [extracellular space] + L-Asparagine [extracellular space] <-> H+ [extracellular space] + 2 Sodium [cytosol] + L-Asparagine [cytosol]
   Genes: (SLC38A5) or (SLC38A3)

89. L-Glutamine/L-Asparagine Na-Dependent Exchange (Gln-L In)
   Sodium [extracellular space] + L-Asparagine [cytosol] + L-Glutamine [extracellular space] -> Sodium [cytosol] + L-Asparagine [extracellular space] + L-Glutamine [cytosol]
   Genes: SLC1A5

90. L-Glutamine/L-Asparagine Na-Dependent Exchange (Asn-L In)
   Sodium [extracellular space] + L-Asparagine [extracellular space] + L-Glutamine [cytosol] -> Sodium [cytosol] + L-Asparagine [cytosol] + L-Glutamine [extracellular space]
   Genes: SLC1A5

91. L-Serine/L-Asparagine Na-Dependent Exchange (Ser-L In)
   Sodium [extracellular space] + L-Asparagine [cytosol] + L-Serine [extracellular space] -> Sodium [cytosol] + L-Asparagine [extracellular space] + L-Serine [cytosol]
   Genes: SLC1A5

92. L-Serine/L-Asparagine Na-Dependent Exchange (Asn-L In)
   Sodium [extracellular space] + L-Asparagine [extracellular space] + L-Serine [cytosol] -> Sodium [cytosol] + L-Asparagine [cytosol] + L-Serine [extracellular space]
   Genes: SLC1A5

93. L-Threonine/L-Asparagine Na-Dependent Exchange (Thr-L In)
   Sodium [extracellular space] + L-Asparagine [cytosol] + L-Threonine [extracellular space] -> Sodium [cytosol] + L-Asparagine [extracellular space] + L-Threonine [cytosol]
   Genes: SLC1A5

94. L-Asparagine Transport in via Sodium Symport
   Sodium [extracellular space] + L-Asparagine [extracellular space] -> Sodium [cytosol] + L-Asparagine [cytosol]
   Genes: (SLC38A1) or (SLC6A14) or (SLC38A2) or (SLC38A4) or ((SLC6A19) and (CLTRN or ACE2))

95. Amino Acid-Polyamine-Organocation (Apc) Tcdb:2.A.3.8.1
   L-Asparagine [cytosol] + Glycine [extracellular space] <-> L-Asparagine [extracellular space] + Glycine [cytosol]
   Genes: SLC7A5

96. L-Threonine/L-Asparagine Na-Dependent Exchange (Asn-L In)
   Sodium [extracellular space] + L-Asparagine [extracellular space] + L-Threonine [cytosol] -> Sodium [cytosol] + L-Asparagine [cytosol] + L-Threonine [extracellular space]
   Genes: SLC1A5

97. Amino Acid-Polyamine-Organocation (Apc) Tcdb:2.A.3.8.1
   L-Asparagine [cytosol] + L-Glutamine [extracellular space] <-> L-Asparagine [extracellular space] + L-Glutamine [cytosol]
   Genes: SLC7A5

98. Amino Acid-Polyamine-Organocation (Apc) Tcdb:2.A.3.8.1
   L-Asparagine [cytosol] + L-Serine [extracellular space] <-> L-Asparagine [extracellular space] + L-Serine [cytosol]
   Genes: SLC7A5

99. Amino Acid-Polyamine-Organocation (Apc) Tcdb:2.A.3.8.1
   L-Asparagine [cytosol] + L-Methionine [extracellular space] <-> L-Asparagine [extracellular space] + L-Methionine [cytosol]
   Genes: SLC7A5

100. Amino Acid-Polyamine-Organocation (Apc) Tcdb:2.A.3.8.1
   L-Asparagine [cytosol] + L-Tryptophan [extracellular space] <-> L-Asparagine [extracellular space] + L-Tryptophan [cytosol]
   Genes: SLC7A5

101. Amino Acid-Polyamine-Organocation (Apc) Tcdb:2.A.3.8.1
   L-Asparagine [cytosol] + L-Phenylalanine [extracellular space] <-> L-Asparagine [extracellular space] + L-Phenylalanine [cytosol]
   Genes: SLC7A5

102. Amino Acid-Polyamine-Organocation (Apc) Tcdb:2.A.3.8.1
   L-Asparagine [cytosol] + L-Tyrosine [extracellular space] <-> L-Asparagine [extracellular space] + L-Tyrosine [cytosol]
   Genes: SLC7A5

103. Amino Acid-Polyamine-Organocation (Apc) Tcdb:2.A.3.8.1
   L-Asparagine [cytosol] + L-Cysteine [extracellular space] <-> L-Asparagine [extracellular space] + L-Cysteine [cytosol]
   Genes: SLC7A5

104. Amino Acid-Polyamine-Organocation (Apc) Tcdb:2.A.3.8.1
   L-Asparagine [cytosol] + L-Leucine [extracellular space] <-> L-Asparagine [extracellular space] + L-Leucine [cytosol]
   Genes: SLC7A5

105. Amino Acid-Polyamine-Organocation (Apc) Tcdb:2.A.3.8.1
   L-Asparagine [cytosol] + L-Proline [extracellular space] <-> L-Asparagine [extracellular space] + L-Proline [cytosol]
   Genes: SLC7A5

106. Amino Acid-Polyamine-Organocation (Apc) Tcdb:2.A.3.8.1
   L-Asparagine [extracellular space] + L-Valine [cytosol] <-> L-Asparagine [cytosol] + L-Valine [extracellular space]
   Genes: SLC7A5

107. Amino Acid-Polyamine-Organocation (Apc) Tcdb:2.A.3.8.1
   L-Asparagine [extracellular space] + L-Threonine [cytosol] <-> L-Asparagine [cytosol] + L-Threonine [extracellular space]
   Genes: SLC7A5

108. Amino Acid-Polyamine-Organocation (Apc) Tcdb:2.A.3.8.1
   L-Asparagine [extracellular space] + L-Homoserine [cytosol] <-> L-Asparagine [cytosol] + L-Homoserine [extracellular space]
   Genes: SLC7A5

109. Amino Acid-Polyamine-Organocation (Apc) Tcdb:2.A.3.8.1
   L-Asparagine [extracellular space] + L-Isoleucine [cytosol] <-> L-Asparagine [cytosol] + L-Isoleucine [extracellular space]
   Genes: SLC7A5

110. Y+Lat2 Utilized Transport
   Sodium [extracellular space] + L-Asparagine [cytosol] + Glycine [extracellular space] -> Sodium [cytosol] + L-Asparagine [extracellular space] + Glycine [cytosol]
   Genes: SLC7A6

111. Y+Lat2 Utilized Transport
   Sodium [extracellular space] + L-Asparagine [extracellular space] + Glycine [cytosol] -> Sodium [cytosol] + L-Asparagine [cytosol] + Glycine [extracellular space]
   Genes: SLC7A6

112. Y+Lat2 Utilized Transport
   Sodium [extracellular space] + L-Asparagine [cytosol] + L-Methionine [extracellular space] -> Sodium [cytosol] + L-Asparagine [extracellular space] + L-Methionine [cytosol]
   Genes: SLC7A6

113. Y+Lat2 Utilized Transport
   Sodium [extracellular space] + L-Asparagine [extracellular space] + L-Methionine [cytosol] -> Sodium [cytosol] + L-Asparagine [cytosol] + L-Methionine [extracellular space]
   Genes: SLC7A6

114. Y+Lat2 Utilized Transport
   Sodium [extracellular space] + L-Asparagine [cytosol] + L-Tryptophan [extracellular space] -> Sodium [cytosol] + L-Asparagine [extracellular space] + L-Tryptophan [cytosol]
   Genes: SLC7A6

115. Y+Lat2 Utilized Transport
   Sodium [extracellular space] + L-Asparagine [extracellular space] + L-Tryptophan [cytosol] -> Sodium [cytosol] + L-Asparagine [cytosol] + L-Tryptophan [extracellular space]
   Genes: SLC7A6

116. Y+Lat2 Utilized Transport
   Sodium [extracellular space] + L-Asparagine [cytosol] + L-Phenylalanine [extracellular space] -> Sodium [cytosol] + L-Asparagine [extracellular space] + L-Phenylalanine [cytosol]
   Genes: SLC7A6

117. Y+Lat2 Utilized Transport
   Sodium [extracellular space] + L-Asparagine [extracellular space] + L-Phenylalanine [cytosol] -> Sodium [cytosol] + L-Asparagine [cytosol] + L-Phenylalanine [extracellular space]
   Genes: SLC7A6

118. Y+Lat2 Utilized Transport
   Sodium [extracellular space] + L-Asparagine [cytosol] + L-Tyrosine [extracellular space] -> Sodium [cytosol] + L-Asparagine [extracellular space] + L-Tyrosine [cytosol]
   Genes: SLC7A6

119. Y+Lat2 Utilized Transport
   Sodium [extracellular space] + L-Asparagine [extracellular space] + L-Tyrosine [cytosol] -> Sodium [cytosol] + L-Asparagine [cytosol] + L-Tyrosine [extracellular space]
   Genes: SLC7A6

120. Y+Lat2 Utilized Transport
   Sodium [extracellular space] + L-Asparagine [cytosol] + L-Leucine [extracellular space] -> Sodium [cytosol] + L-Asparagine [extracellular space] + L-Leucine [cytosol]
   Genes: SLC7A6

121. Y+Lat2 Utilized Transport
   Sodium [extracellular space] + L-Asparagine [extracellular space] + L-Leucine [cytosol] -> Sodium [cytosol] + L-Asparagine [cytosol] + L-Leucine [extracellular space]
   Genes: SLC7A6

122. Y+Lat2 Utilized Transport
   Sodium [extracellular space] + L-Asparagine [cytosol] + L-Proline [extracellular space] -> Sodium [cytosol] + L-Asparagine [extracellular space] + L-Proline [cytosol]
   Genes: SLC7A6

123. Y+Lat2 Utilized Transport
   Sodium [extracellular space] + L-Asparagine [extracellular space] + L-Proline [cytosol] -> Sodium [cytosol] + L-Asparagine [cytosol] + L-Proline [extracellular space]
   Genes: SLC7A6

124. Y+Lat2 Utilized Transport
   Sodium [extracellular space] + L-Asparagine [cytosol] + L-Valine [extracellular space] -> Sodium [cytosol] + L-Asparagine [extracellular space] + L-Valine [cytosol]
   Genes: SLC7A6

125. Y+Lat2 Utilized Transport
   Sodium [extracellular space] + L-Asparagine [extracellular space] + L-Valine [cytosol] -> Sodium [cytosol] + L-Asparagine [cytosol] + L-Valine [extracellular space]
   Genes: SLC7A6

126. Y+Lat2 Utilized Transport
   Sodium [extracellular space] + L-Asparagine [cytosol] + L-Homoserine [extracellular space] -> Sodium [cytosol] + L-Asparagine [extracellular space] + L-Homoserine [cytosol]
   Genes: SLC7A6

127. Y+Lat2 Utilized Transport
   Sodium [extracellular space] + L-Asparagine [extracellular space] + L-Homoserine [cytosol] -> Sodium [cytosol] + L-Asparagine [cytosol] + L-Homoserine [extracellular space]
   Genes: SLC7A6

128. Y+Lat2 Utilized Transport
   Sodium [extracellular space] + L-Asparagine [cytosol] + L-Isoleucine [extracellular space] -> Sodium [cytosol] + L-Asparagine [extracellular space] + L-Isoleucine [cytosol]
   Genes: SLC7A6

129. Y+Lat2 Utilized Transport
   Sodium [extracellular space] + L-Asparagine [extracellular space] + L-Isoleucine [cytosol] -> Sodium [cytosol] + L-Asparagine [cytosol] + L-Isoleucine [extracellular space]
   Genes: SLC7A6

130. Transport of L-Isoleucine  via Diffusion
   L-Isoleucine [extracellular space] <-> L-Isoleucine [cytosol]
   Genes: (SLC43A1) or (SLC43A2)

131. Amino Acid-Polyamine-Organocation (Apc) Tcdb:2.A.3.8.1
   Glycine [extracellular space] + L-Isoleucine [cytosol] <-> Glycine [cytosol] + L-Isoleucine [extracellular space]
   Genes: SLC7A5

132. Transport of Glycine   via Sodium And Chloride Symport (2:1:1), Reversible
   2 Sodium [extracellular space] + Glycine [extracellular space] + Chloride [extracellular space] <-> 2 Sodium [cytosol] + Glycine [cytosol] + Chloride [cytosol]
   Genes: (SLC6A9) or (SLC6A9)

133. Bicarbonate Transport (Cl-/Hco3- Exchange)
   Bicarbonate [extracellular space] + Chloride [cytosol] <-> Bicarbonate [cytosol] + Chloride [extracellular space]
   Genes: (SLC4A2) or (SLC4A9) or (SLC4A1) or (SLC4A3) or (SLC4A3)

134. Chloride Transport via Bicarbonate Antiport (2:1)
   Bicarbonate [cytosol] + 2 Chloride [extracellular space] -> Bicarbonate [extracellular space] + 2 Chloride [cytosol]
   Genes: (SLC26A6) or (SLC26A6) or (SLC26A6)

135. K+-Cl- Symporter (NH4+)
   Ammonium [extracellular space] + Chloride [extracellular space] <-> Ammonium [cytosol] + Chloride [cytosol]
   Genes: (SLC12A4) or (SLC12A7) or (SLC12A6)

136. K+-Cl- Symport
   Potassium [extracellular space] + Chloride [extracellular space] <-> Potassium [cytosol] + Chloride [cytosol]
   Genes: (SLC12A7) or (SLC12A5) or (SLC12A6) or (SLC12A4)

137. Bicarbonate Transport (HCl/ (Hcl/NaHCO3 Exchange)
   H+ [cytosol] + Bicarbonate [extracellular space] + Sodium [extracellular space] + Chloride [cytosol] <-> H+ [extracellular space] + Bicarbonate [cytosol] + Sodium [cytosol] + Chloride [extracellular space]
   Genes: (SLC4A8) or (SLC4A10)

138. Chloride Transport via Hydroxide Antiport (2:1)
   H2O [cytosol] + 2 Chloride [extracellular space] -> H2O [extracellular space] + 2 Chloride [cytosol]
   Genes: (SLC26A6) or (SLC26A6) or (SLC26A6)

139. Na+-K+-Cl- Symport (NH4+)
   Sodium [extracellular space] + Ammonium [extracellular space] + 2 Chloride [extracellular space] <-> Ammonium [cytosol] + Sodium [cytosol] + 2 Chloride [cytosol]
   Genes: (SLC12A1) or (SLC12A2)

140. Na+-K+-Cl- Symport
   Sodium [extracellular space] + Potassium [extracellular space] + 2 Chloride [extracellular space] <-> Sodium [cytosol] + Potassium [cytosol] + 2 Chloride [cytosol]
   Genes: (SLC12A1) or (SLC12A2)

141. Sulfate Transport via Chloride Antiport (2:1)
   Chloride [cytosol] + 2 Sulfate [extracellular space] -> Chloride [extracellular space] + 2 Sulfate [cytosol]
   Genes: (SLC26A6) or (SLC26A6) or (SLC26A6)

142. Chloride Transport via Oxalate Antiport (2:1)
   2 Chloride [extracellular space] + Oxalate [cytosol] -> 2 Chloride [cytosol] + Oxalate [extracellular space]
   Genes: (SLC26A6) or (SLC26A6) or (SLC26A6)

143. Glycine Reversible Transport via Sodium And Chloride Symport (3:1:1)
   3 Sodium [extracellular space] + Glycine [extracellular space] + Chloride [extracellular space] <-> 3 Sodium [cytosol] + Glycine [cytosol] + Chloride [cytosol]
   Genes: SLC6A5

144. Chloride Transport by Cftr
   Chloride [cytosol] <-> Chloride [extracellular space]
   Genes: CFTR

145. Neurotransmitter:Sodium Symporter (Nss) Tcdb:2.A.22.3.3
   Sodium [extracellular space] + Chloride [extracellular space] + Taurine [extracellular space] -> Sodium [cytosol] + Chloride [cytosol] + Taurine [cytosol]
   Genes: SLC6A6

146. GABA Transport by Bgt
   Sodium [extracellular space] + 4-Aminobutanoate [extracellular space] + Chloride [extracellular space] <-> Sodium [cytosol] + 4-Aminobutanoate [cytosol] + Chloride [cytosol]
   Genes: SLC6A12

147. 4-Aminobutyrate Reversible Transport in via Sodium Symport (1:2)
   2 Sodium [extracellular space] + 4-Aminobutanoate [extracellular space] <-> 2 Sodium [cytosol] + 4-Aminobutanoate [cytosol]
   Genes: (SLC6A1) or (SLC6A11) or (SLC6A13) or (SLC6A12)

148. GABA Secretion via Secretory Vesicle (ATP Driven)
   H2O [cytosol] + ATP [cytosol] + 4-Aminobutanoate [cytosol] -> H+ [cytosol] + ADP [cytosol] + Orthophosphate [cytosol] + 4-Aminobutanoate [extracellular space]
   Genes: SLC32A1

149. Transport of 4-Aminobutyrate  via Proton Symport, Reversible
   H+ [extracellular space] + 4-Aminobutanoate [extracellular space] <-> H+ [cytosol] + 4-Aminobutanoate [cytosol]
   Genes: SLC36A1

150. HMR 9613
   2 Sodium [extracellular space] + 4-Aminobutanoate [extracellular space] + Chloride [extracellular space] -> 2 Sodium [cytosol] + 4-Aminobutanoate [cytosol] + Chloride [cytosol]
   Genes: SLC6A13 or SLC6A11 or SLC6A1

151. 2-Methylbutyrylglycine Transport, Extracellular
   3 Sodium [cytosol] + Chloride [cytosol] + 2-Methylbutyrylglycine [cytosol] <-> 3 Sodium [extracellular space] + Chloride [extracellular space] + 2-Methylbutyrylglycine [extracellular space]
   Genes: SLC6A5

152. Transport of Beta Alanine by Beta Transport System
   2 Sodium [extracellular space] + Beta-Alanine [extracellular space] + Chloride [extracellular space] -> 2 Sodium [cytosol] + Beta-Alanine [cytosol] + Chloride [cytosol]
   Genes: SLC6A6

153. B-Alanine Secretion via Secretory Vesicle (ATP Driven)
   H2O [cytosol] + ATP [cytosol] + Beta-Alanine [cytosol] -> H+ [cytosol] + ADP [cytosol] + Orthophosphate [cytosol] + Beta-Alanine [extracellular space]
   Genes: SLC32A1

154. Amino Acid Transporter Atb0+ Facilitated Diffusion
   Beta-Alanine [cytosol] <-> Beta-Alanine [extracellular space]

155. Transport of Beta Alanine by Pat1 in Renal And Intestinal Cells
   H+ [extracellular space] + Beta-Alanine [extracellular space] -> H+ [cytosol] + Beta-Alanine [cytosol]
   Genes: SLC36A1

156. 3-Methyl-Crotonyl-Glycine Transport, Extracellular
   3 Sodium [cytosol] + Chloride [cytosol] + 3-Methylcrotonoylglycine [cytosol] <-> 3 Sodium [extracellular space] + Chloride [extracellular space] + 3-Methylcrotonoylglycine [extracellular space]
   Genes: SLC6A5

157. Transport of Taurine by Beta Transport System
   2 Sodium [extracellular space] + Chloride [extracellular space] + Taurine [extracellular space] -> 2 Sodium [cytosol] + Chloride [cytosol] + Taurine [cytosol]
   Genes: SLC6A6

158. Isovalerylglycine Transport, Extracellular
   3 Sodium [cytosol] + Chloride [cytosol] + Isovalerylglycine [cytosol] <-> 3 Sodium [extracellular space] + Chloride [extracellular space] + Isovalerylglycine [extracellular space]
   Genes: SLC6A5

159. HMR_6533
   2 Chloride [extracellular space] + Hydroxide Ion [cytosol] -> 2 Chloride [cytosol] + Hydroxide Ion [extracellular space]
   Genes: SLC26A6

160. Hydroxyprogesterone Transport, Antiport
   (20S)-20-Hydroxypregn-4-En-3-One [extracellular space] + Hydroxide Ion [cytosol] <-> (20S)-20-Hydroxypregn-4-En-3-One [cytosol] + Hydroxide Ion [extracellular space]
   Genes: SLC19A1

161. HMR_7977
   (20S)-20-Hydroxypregn-4-En-3-One [cytosol] <-> (20S)-20-Hydroxypregn-4-En-3-One [extracellular space]

162. Transport by Rfc into Extracellular Space
   Hydroxide Ion [cytosol] + 5,10-Methylenetetrahydrofolate [extracellular space] <-> 5,10-Methylenetetrahydrofolate [cytosol] + Hydroxide Ion [extracellular space]
   Genes: SLC19A1 or SLC19A1

163. Transport by ABCa11 into Extracellular Space
   H2O [cytosol] + ATP [cytosol] + 5,10-Methylenetetrahydrofolate [cytosol] -> H+ [cytosol] + ADP [cytosol] + Orthophosphate [cytosol] + 5,10-Methylenetetrahydrofolate [extracellular space]
   Genes: ABCC11 or ABCC1 or ABCC2 or ABCB4 or ABCC4 or ABCC5 or ABCG2

164. Transport by Pcet into Extracellular Space
   H+ [extracellular space] + 5,10-Methylenetetrahydrofolate [extracellular space] -> H+ [cytosol] + 5,10-Methylenetetrahydrofolate [cytosol]
   Genes: SLC46A1

165. HMR_6534
   2 Bicarbonate [cytosol] + Chloride [extracellular space] -> 2 Bicarbonate [extracellular space] + Chloride [cytosol]
   Genes: SLC26A8 or SLC26A7 or SLC26A2 or SLC26A9

166. Bicarbonate Transport (Na/Hco3 1:2 Symport)
   2 Bicarbonate [extracellular space] + Sodium [extracellular space] <-> 2 Bicarbonate [cytosol] + Sodium [cytosol]
   Genes: (SLC4A5) or (SLC4A4) or (SLC4A5) or (SLC4A5) or (SLC4A5)

167. Cholate Transport via Bicarbonate Antiport
   Bicarbonate [cytosol] + Cholate [extracellular space] <-> Bicarbonate [extracellular space] + Cholate [cytosol]
   Genes: (SLCO1A2) or (SLCO1B1)

168. Resistance-Nodulation-Cell Division (Rnd) Tcdb:2.A.60.1.14
   Bicarbonate [cytosol] + Cholate [extracellular space] + Reduced Glutathione [cytosol] <-> Bicarbonate [extracellular space] + Cholate [cytosol] + Reduced Glutathione [extracellular space]
   Genes: SLCO1A2

169. Resistance-Nodulation-Cell Division (Rnd) Tcdb:2.A.60.1.14
   Bicarbonate [cytosol] + Reduced Glutathione [cytosol] + Glycocholate [extracellular space] <-> Bicarbonate [extracellular space] + Reduced Glutathione [extracellular space] + Glycocholate [cytosol]
   Genes: SLCO1A2

170. Glycocholate Transport via Bicarbonate Antiport
   Bicarbonate [cytosol] + Glycocholate [extracellular space] <-> Bicarbonate [extracellular space] + Glycocholate [cytosol]
   Genes: (SLCO1A2) or (SLCO1B3) or (SLCO1B1)

171. Dehydroepiandrosterone Sulfate Transport via Bicarbonate Antiport
   Bicarbonate [cytosol] + 3Beta-Hydroxyandrost-5-En-17-One 3-Sulfate [extracellular space] <-> Bicarbonate [extracellular space] + 3Beta-Hydroxyandrost-5-En-17-One 3-Sulfate [cytosol]
   Genes: (SLCO2B1) or (SLCO1A2) or (SLCO1B3) or (SLCO1B1)

172. Organic Anion Transporter 5 Utilized Transport
   3Beta-Hydroxyandrost-5-En-17-One 3-Sulfate [extracellular space] <-> 3Beta-Hydroxyandrost-5-En-17-One 3-Sulfate [cytosol]
   Genes: SLC22A10

173. Estradiol Glucuronide Transport via Bicarbonate Antiport
   Bicarbonate [cytosol] + 17Beta-Estradiol 3-Glucosiduronic Acid [extracellular space] <-> Bicarbonate [extracellular space] + 17Beta-Estradiol 3-Glucosiduronic Acid [cytosol]
   Genes: (SLCO1B3) or (SLCO4A1) or (SLCO1B1) or (SLCO1A2) or (SLCO1C1)

174. 17-Beta-D-Glucuronide Transport (ATP-Dependent)
   H2O [cytosol] + ATP [cytosol] + 17Beta-Estradiol 3-Glucosiduronic Acid [cytosol] -> H+ [cytosol] + ADP [cytosol] + Orthophosphate [cytosol] + 17Beta-Estradiol 3-Glucosiduronic Acid [extracellular space]
   Genes: ABCC4

175. 17Beta-Estradiol 3-Glucosiduronic Acid Transport by ABCa8
   H2O [cytosol] + ATP [cytosol] + 17Beta-Estradiol 3-Glucosiduronic Acid [extracellular space] -> H+ [cytosol] + ADP [cytosol] + Orthophosphate [cytosol] + 17Beta-Estradiol 3-Glucosiduronic Acid [cytosol]
   Genes: ABCA8

176. Transport of Estrone 3-Sulfate  via Bicarbonate Antiport
   Bicarbonate [cytosol] + Estrone 3-Sulfate [extracellular space] <-> Bicarbonate [extracellular space] + Estrone 3-Sulfate [cytosol]
   Genes: (SLCO2B1) or (SLCO1B1) or (SLCO1C1) or (SLCO1A2) or (SLCO3A1) or (SLCO4A1) or (SLCO1B3)

177. Prostaglandin Transport via Bicarbonate Antiport
   Bicarbonate [cytosol] + Prostaglandin E2 [extracellular space] <-> Bicarbonate [extracellular space] + Prostaglandin E2 [cytosol]
   Genes: (SLCO4A1) or (SLCO2A1) or (SLCO3A1) or (SLCO1A2)